A KEGG organism pathway
Organism: Chlamydia trachomatis IU824 (Prokaryotes > Bacteria > Chlamydiota > Chlamydia)
The steps and any description are KEGG's general ones. This genome's genes are matched to them by orthology.

Reactions
* L-Arginine => Agmatine. L-Arginine <=> Agmatine + CO2 (R00566, EC 4.1.1.19). Catalysed by arginine decarboxylase: BN197_3761.
* L-erythro-4-Hydroxyglutamate => (4R)-4-Hydroxy-2-oxoglutarate. L-erythro-4-Hydroxyglutamate + 2-Oxoglutarate <=> (4R)-4-Hydroxy-2-oxoglutarate + L-Glutamate (R05052, EC 2.6.1.1). Catalysed by aspartate aminotransferase: aspC (BN197_6461).

This pathway is Arginine and proline metabolism - Chlamydia trachomatis IU824.
KEGG pathway ctri00330
Class: Metabolism > Amino acid metabolism
